Glutamate metabolism in Enterococcus faecalis 62
Subsystem of AGORA2 Enterococcus faecalis 62, a genome-scale metabolic model of Enterococcus faecalis 62, version 2.01. It holds 7 reactions and 8 genes.

1. glutamate racemase, EC 5.1.1.3
   D-Glutamate ⇌ L-glutamate  (cytosol)
   Genes: 936153.3.1516.peg

2. L-Alanine Transaminase, EC 2.6.1.2
   2-Oxoglutarate + L-alanine ⇌ L-glutamate + Pyruvate  (cytosol)
   Genes: 936153.3.1701.peg

3. Glutamine Synthetase, EC 6.3.1.2
   ATP + L-glutamate + Ammonium → ADP + L-glutamine + H+ + phosphate  (cytosol)
   Genes: 936153.3.2399_18.peg

4. L-Glutamate:NADP+ oxidoreductase (transaminating), EC 1.4.1.13
   2 L-glutamate + NADP+ ⇌ 2-Oxoglutarate + L-glutamine + H+ + NADPH  (cytosol)
   Genes: unknown gene and (EF62_RS14135 or EF62_RS14030)

5. glutamate dehydrogenase (NADP), EC 1.4.1.4
   L-glutamate + H2O + NADP+ ⇌ 2-Oxoglutarate + H+ + NADPH + Ammonium  (cytosol)
   Genes: 936153.3.1809_8.peg

6. glutamate synthase (NADH2), EC 1.4.1.13
   2-Oxoglutarate + L-glutamine + H+ + NADH → 2 L-glutamate + NAD+  (cytosol)
   Genes: 936153.3.2668_2.peg or 936153.3.2689_2.peg

7. 1-pyrroline-5-carboxylate dehydrogenase, EC 1.5.1.12
   1-Pyrroline-5-carboxylate + 2 H2O + NAD+ → L-glutamate + H+ + NADH  (cytosol)

Genes: 936153.3.1701.peg, 936153.3.2399_18.peg, 936153.3.1809_8.peg, EF62_RS14135, EF62_RS14030, 936153.3.1516.peg, 936153.3.2668_2.peg, 936153.3.2689_2.peg